One subsystem of Bt (Clem-Jos/pairwise_tool_comp), a genome-scale metabolic model of Bacteroides thetaiotaomicron VPI-5482: 58 reactions and 79 genes.

1. arabinose-5-phosphate isomerase, EC 5.3.1.13
   D-Ribulose 5-phosphate ⇌ D-Arabinose 5-phosphate  (cytoplasm)
   Genes: COBRAProtein24

2. adenosine hydrolase, EC 3.2.2.8
   H2O + Adenosine → Adenine + D-Ribose  (cytoplasm)
   Genes: COBRAProtein55

3. altronate hydrolase, EC 4.2.1.7
   D-Altronate → H2O + 2-Dehydro-3-deoxy-D-gluconate  (cytoplasm)
   Genes: COBRAProtein115

4. Amylomaltase (maltotriose), EC 2.4.1.25
   Maltose + Maltotriose → D-Glucose + Maltotetraose  (cytoplasm)
   Genes: COBRAProtein127

5. aldose 1-epimerase (glucose), reversible, EC 5.1.3.3
   beta D-glucose ⇌ D-Glucose  (cytoplasm)
   Genes: COBRAProtein495 or COBRAProtein496 or COBRAProtein497 or COBRAProtein498 or COBRAProtein499

6. xylose isomerase, EC 5.3.1.5
   D-Glucose ⇌ D-Fructose  (cytoplasm)
   Genes: COBRAProtein983

7. hexokinase (D-fructose:ATP), EC 2.7.1.1
   ATP(4-) + D-Fructose → proton + ADP + D-Fructose 6-phosphate  (cytoplasm)
   Genes: COBRAProtein609 or COBRAProtein610

8. mannose-6-phosphate isomerase, EC 5.3.1.8
   D-Mannose 6-phosphate ⇌ D-Fructose 6-phosphate  (cytoplasm)
   Genes: COBRAProtein697

9. Amylomaltase (maltotetraose), EC 2.4.1.25
   Maltose + Maltotetraose → D-Glucose + Maltopentaose  (cytoplasm)
   Genes: COBRAProtein127

10. Amylomaltase (maltopentaose), EC 2.4.1.25
   Maltose + Maltopentaose → D-Glucose + Maltohexaose  (cytoplasm)
   Genes: COBRAProtein127

11. Amylomaltase (maltohexaose), EC 2.4.1.25
   Maltose + Maltohexaose → D-Glucose + Maltoheptaose  (cytoplasm)
   Genes: COBRAProtein127

12. L-arabinose isomerase, EC 5.3.1.4
   L-Arabinose ⇌ L-Ribulose  (cytoplasm)
   Genes: COBRAProtein210

13. L-ribulokinase (L-ribulose), EC 2.7.1.16
   ATP(4-) + L-Ribulose → proton + ADP + L-Ribulose 5-phosphate  (cytoplasm)
   Genes: COBRAProtein869

14. L-ribulose-phosphate 4-epimerase, EC 5.1.3.4
   L-Ribulose 5-phosphate ⇌ D-Xylulose 5-phosphate  (cytoplasm)
   Genes: COBRAProtein870

15. 1,4-beta-D-Glucan glucohydrolase, EC 3.2.1.21
   H2O + cellobiose → 2 D-Glucose  (cytoplasm)
   Genes: COBRAProtein256 or COBRAProtein257 or COBRAProtein258 or COBRAProtein259

16. 2-Deoxy-D-ribose-5-phosphate acetaldehyde-lyase, EC 4.1.2.4
   2-Deoxy-D-ribose 5-phosphate ⇌ Acetaldehyde + Glyceraldehyde 3-phosphate  (cytoplasm)
   Genes: COBRAProtein383 or COBRAProtein384

17. Tagatose-bisphosphate aldolase, EC 4.1.2.40
   D-Tagatose 1,6-biphosphate ⇌ Dihydroxyacetone phosphate + Glyceraldehyde 3-phosphate  (cytoplasm)

18. D-Fructose 1-phosphate D-glyceraldehyde-3-phosphate-lyase, EC 4.1.2.13
   D-Fructose 1-phosphate ⇌ D-Glyceraldehyde + Dihydroxyacetone phosphate  (cytoplasm)
   Genes: COBRAProtein404 or COBRAProtein405 or COBRAProtein406

19. L-fuculose 1-phosphate aldolase, EC 4.1.2.17
   L-Fuculose 1-phosphate ⇌ Dihydroxyacetone phosphate + L-Lactaldehyde  (cytoplasm)
   Genes: COBRAProtein410

20. Rhamnulose-1-phosphate aldolase, EC 4.1.2.19
   L-Rhamnulose 1-phosphate ⇌ Dihydroxyacetone phosphate + L-Lactaldehyde  (cytoplasm)
   Genes: COBRAProtein889

21. lactaldehyde reductase (S-propane-1,2-diol forming), EC 1.1.1.77
   proton + Nicotinamide adenine dinucleotide - reduced + L-Lactaldehyde ⇌ (S)-Propane-1,2-diol + Nicotinamide adenine dinucleotide  (cytoplasm)
   Genes: COBRAProtein669

22. alcohol dehydrogenase (glycerol), EC 1.1.1.1
   proton + Nicotinamide adenine dinucleotide - reduced + D-Glyceraldehyde ⇌ Nicotinamide adenine dinucleotide + Glycerol  (cytoplasm)
   Genes: COBRAProtein111 or COBRAProtein112

23. L-fucose isomerase, EC 5.3.1.25
   L-Fucose ⇌ L-fuculose  (cytoplasm)
   Genes: COBRAProtein408

24. L-fuculokinase, EC 2.7.1.51
   ATP(4-) + L-fuculose → proton + ADP + L-Fuculose 1-phosphate  (cytoplasm)
   Genes: COBRAProtein409

25. Galactose oxidase, EC 1.1.3.9
   H2O + O2 + D-Galactose ⇌ proton + Hydrogen peroxide + D-Galactonate  (cytoplasm)
   Genes: COBRAProtein501 or COBRAProtein502

26. glycogen synthase (UDPGlc), EC 2.4.1.11
   UDPglucose → proton + UDP + Glycogen  (cytoplasm)
   Genes: COBRAProtein555 or COBRAProtein556

27. glycogen phosphorylase, EC 2.4.1.1
   hydrogenphosphate + Glycogen → D-Glucose 1-phosphate  (cytoplasm)
   Genes: COBRAProtein553 or COBRAProtein554

28. Glucose-1-phosphate cytidylyltransferase (EC 2.7.7.33)
   proton + CTP + D-Glucose 1-phosphate ⇌ Diphosphate + CDPglucose  (cytoplasm)
   Genes: COBRAProtein459

29. CDPglucose 4,6-hydro-lyase, EC 4.2.1.45
   CDPglucose → H2O + CDP-4-dehydro-6-deoxy-D-glucose  (cytoplasm)
   Genes: COBRAProtein277

30. UDPglucose--hexose-1-phosphate uridylyltransferase, EC 2.7.7.12
   alpha-D-Galactose 1-phosphate + UDPglucose ⇌ D-Glucose 1-phosphate + UDPgalactose  (cytoplasm)

31. UDPglucose 4-epimerase, EC 5.1.3.2
   UDPglucose ⇌ UDPgalactose  (cytoplasm)
   Genes: COBRAProtein956 or COBRAProtein957

32. glycogen hydrolysis by samylases
   1124 H2O + glycogen (n=1500 repeat units) (glc alpha 1,4/6 glc) → 750 D-Glucose + 375 Maltose  (extracellular)
   Genes: COBRAProtein164 and COBRAProtein165 and COBRAProtein166

33. glucuronate isomerase (D-glucuronate), EC 5.3.1.12
   D-Glucuronate ⇌ D-Fructuronate  (cytoplasm)
   Genes: COBRAProtein594

34. Mannonate oxidoreductase, EC 1.1.1.57
   Nicotinamide adenine dinucleotide + D-Mannonate ⇌ proton + Nicotinamide adenine dinucleotide - reduced + D-Fructuronate  (cytoplasm)
   Genes: COBRAProtein701 or COBRAProtein702

35. glucuronate isomerase (D-galacturonate), EC 5.3.1.12
   D-Galacturonate ⇌ D-Tagaturonate  (cytoplasm)
   Genes: COBRAProtein594

36. tagaturonate reductase, EC 1.1.1.58
   Nicotinamide adenine dinucleotide + D-Altronate ⇌ proton + Nicotinamide adenine dinucleotide - reduced + D-Tagaturonate  (cytoplasm)
   Genes: COBRAProtein912

37. b-galactosidase, extracellular, EC 3.2.1.23
   H2O + Lactose → D-Glucose + D-Galactose  (extracellular)
   Genes: COBRAProtein434 or COBRAProtein486

38. Lactaldehyde reductase (glycolaldehyde), EC 1.1.1.77
   proton + Nicotinamide adenine dinucleotide - reduced + Glycolaldehyde ⇌ 1,2-Ethanediol + Nicotinamide adenine dinucleotide  (cytoplasm)
   Genes: COBRAProtein669

39. mannose-1-phosphate guanylyltransferase (GDP) reversible, EC 2.7.7.22
   proton + GDP + D-Mannose 1-phosphate ⇌ hydrogenphosphate + GDP-D-mannose  (cytoplasm)
   Genes: COBRAProtein696

40. GDP-D-mannose dehydratase, EC 4.2.1.47
   GDP-D-mannose → H2O + GDP-4-dehydro-6-deoxy-D-mannose  (cytoplasm)
   Genes: COBRAProtein578

41. GDP-L-fucose synthase, EC 1.1.1.271
   proton + Nicotinamide adenine dinucleotide phosphate - reduced + GDP-4-dehydro-6-deoxy-D-mannose → Nicotinamide adenine dinucleotide phosphate + GDP-L-fucose  (cytoplasm)
   Genes: COBRAProtein524

42. fucose-1-phosphate guanylyltransferase, EC 2.7.7.30
   proton + GTP + L-Fucose 1-phosphate ⇌ Diphosphate + GDP-L-fucose  (cytoplasm)
   Genes: COBRAProtein398

43. D-mannonate hydrolyase, EC 4.2.1.8
   D-Mannonate → H2O + 2-Dehydro-3-deoxy-D-gluconate  (cytoplasm)
   Genes: COBRAProtein730 or COBRAProtein731

44. 2-Oxobutanoate formate lyase, EC 2.3.1.54
   Coenzyme A + 2-Oxobutanoate → Propanoyl-CoA + Formate  (cytoplasm)
   Genes: (COBRAProtein771 and COBRAProtein772) or (COBRAProtein773 and COBRAProtein771) or (COBRAProtein772 and COBRAProtein774) or (COBRAProtein775 and COBRAProtein773)

45. Phosphate acetyltransferase, EC 2.3.1.8
   hydrogenphosphate + Propanoyl-CoA → Coenzyme A + Propanoyl phosphate  (cytoplasm)
   Genes: COBRAProtein858

46. Propionate kinase, EC 2.7.2.1
   ADP + Propanoyl phosphate ⇌ ATP(4-) + Propionate (n-C3:0)  (cytoplasm)
   Genes: COBRAProtein42

47. Fucokinase, EC 2.7.1.52
   ATP(4-) + L-Fucose → proton + ADP + L-Fucose 1-phosphate  (cytoplasm)
   Genes: COBRAProtein398

48. galactokinase, EC 2.7.1.6
   ATP(4-) + D-Galactose → proton + ADP + alpha-D-Galactose 1-phosphate  (cytoplasm)
   Genes: COBRAProtein494

49. hexokinase (D-mannose:ATP), EC 2.7.1.7
   ATP(4-) + D-Mannose → proton + ADP + D-Mannose 6-phosphate  (cytoplasm)
   Genes: COBRAProtein608 or COBRAProtein33 or COBRAProtein34

50. phosphomannomutase, EC 5.4.2.8
   D-Mannose 1-phosphate ⇌ D-Mannose 6-phosphate  (cytoplasm)
   Genes: COBRAProtein809 or COBRAProtein818

51. Phosphofructokinase, EC 2.7.1.11
   ATP(4-) + D-Tagatose 6-phosphate → proton + ADP + D-Tagatose 1,6-biphosphate  (cytoplasm)
   Genes: COBRAProtein805 or COBRAProtein806 or COBRAProtein807

52. rhamnulokinase, EC 2.7.1.5
   ATP(4-) + L-Rhamnulose → proton + ADP + L-Rhamnulose 1-phosphate  (cytoplasm)
   Genes: COBRAProtein886

53. Rhamnulokinase, EC 2.7.1.5
   ATP(4-) + L-Xylulose ⇌ proton + ADP + L-Xylulose 1-phosphate  (cytoplasm)
   Genes: COBRAProtein886

54. Phosphoglycolate phosphatase, EC 3.1.3.18
   H2O + 2-Phosphoglycolate → hydrogenphosphate + Glycolate  (cytoplasm)
   Genes: COBRAProtein813 or COBRAProtein814

55. L-rhamnose transport via proton symport
   proton [extracellular] + L-Rhamnose [extracellular] → proton [cytoplasm] + L-Rhamnose [cytoplasm]
   Genes: COBRAProtein887 or COBRAProtein888

56. L-rhamnose isomerase, EC 5.3.1.14
   L-Rhamnose ⇌ L-Rhamnulose  (cytoplasm)
   Genes: COBRAProtein885

57. alpha,alpha-trehalase, EC 3.2.1.28
   H2O + Trehalose → 2 D-Glucose  (extracellular)

58. xylose isomerase, EC 5.3.1.5
   D-Xylose ⇌ D-Xylulose  (cytoplasm)
   Genes: COBRAProtein983

Subsystem: Alternate Carbon Metabolism